One subsystem of Path2Models BMID000000141537, a genome-scale metabolic model of Penicillium chrysogenum (strain ATCC 28089 / DSM 1075 / Wisconsin 54-1255): 4 reactions and 5 genes.
The model assigns no subsystems; reactions are grouped by the KEGG pathway of their KEGG reaction, so a group may be only a fragment of its pathway. Arrows are two-way because the pipeline did not curate directions.

reaction | equation | compartment | EC | gene rule | PMID
2,5-dioxopentanoate:NADP+ 5-oxidoreductase | H2O + NADP(+) + 2,5-dioxopentanoate <=> 2 H(+) + 2-oxoglutarate + NADPH | intracellular | 1.2.1.-, 1.2.1.26, 1.2.1.3 | Pc06g00180 or Pc21g22810 or Pc22g24860 | -
myo-Inositol:oxygen oxidoreductase | H(+) + H2O + D-glucopyranuronate <=> myo-inositol + dioxygen | intracellular | 1.13.99.1 | Pc22g20330 | -
L-Gulono-1,4-lactone lactonohydrolase | H2O + L-gulono-1,4-lactone <=> H(+) + L-gulonate | intracellular | 3.1.1.17, 3.1.1.25 | Pc16g12050 | -
D-Glucuronolactone:NAD+ oxidoreductase | 3 H(+) + NADH(2-) + D-glucarate <=> D-glucurono-6,3-lactone + 2 H2O + NAD(+) | intracellular | 1.2.1.3 | Pc06g00180 or Pc21g22810 or Pc22g24860 | -

Genes: Pc06g00180, Pc21g22810, Pc22g24860, Pc22g20330, Pc16g12050

Subsystem: Ascorbate and aldarate metabolism